A KEGG organism pathway
Organism: Rufibacter radiotolerans (Prokaryotes > Bacteria > Bacteroidota > Rufibacter)
Genes are placed on KEGG's reference pathway by orthology. The organism may not use every step.
Only part of this genome's gene assignments is listed here. (part 1 of 7)

Reaction sequence 1:
(1) Acetyl-[acyl-carrier protein] + Malonyl-[acyl-carrier protein] <=> Acetoacetyl-[acp]. Acetyl-[acyl-carrier protein] + Malonyl-[acyl-carrier protein] <=> Acetoacetyl-[acp] + CO2 + Acyl-carrier protein (R04355, EC 2.3.1.179). Catalysed by 3-oxoacyl-[acyl-carrier-protein] synthase II: TH63_02545, TH63_09555.
(2) Acetoacetyl-[acp] <=> (3R)-3-Hydroxybutanoyl-[acyl-carrier protein]. (3R)-3-Hydroxybutanoyl-[acyl-carrier protein] + NADP+ <=> Acetoacetyl-[acp] + NADPH + H+ (R04533, EC 1.1.1.100). Catalysed by 3-oxoacyl-[acyl-carrier protein] reductase: TH63_03300, TH63_16325.
(3) (3R)-3-Hydroxybutanoyl-[acyl-carrier protein] <=> But-2-enoyl-[acyl-carrier protein]. (3R)-3-Hydroxybutanoyl-[acyl-carrier protein] <=> But-2-enoyl-[acyl-carrier protein] + H2O (R04428, EC 4.2.1.59). Catalysed by UDP-3-O-[3-hydroxymyristoyl] N-acetylglucosamine deacetylase / 3-hydroxyacyl-[acyl-carrier-protein] dehydratase: TH63_13040.
(4) But-2-enoyl-[acyl-carrier protein] <=> Butyryl-[acp]. Butyryl-[acp] + NAD+ <=> But-2-enoyl-[acyl-carrier protein] + NADH + H+ (R04429, EC 1.3.1.9). Catalysed by enoyl-[acyl-carrier protein] reductase / trans-2-enoyl-CoA reductase (NAD+): TH63_02060; enoyl-[acyl-carrier protein] reductase II: TH63_18260.
(5) Butyryl-[acp] + Malonyl-[acyl-carrier protein] <=> 3-Oxohexanoyl-[acp]. Butyryl-[acp] + Malonyl-[acyl-carrier protein] <=> 3-Oxohexanoyl-[acp] + CO2 + Acyl-carrier protein (R04952, EC 2.3.1.179). Catalysed by 3-oxoacyl-[acyl-carrier-protein] synthase II: TH63_02545, TH63_09555.
(6) 3-Oxohexanoyl-[acp] <=> (3R)-3-Hydroxyhexanoyl-[acyl-carrier protein]. (3R)-3-Hydroxyhexanoyl-[acyl-carrier protein] + NADP+ <=> 3-Oxohexanoyl-[acp] + NADPH + H+ (R04953, EC 1.1.1.100). Catalysed by 3-oxoacyl-[acyl-carrier protein] reductase: TH63_03300, TH63_16325.
(7) (3R)-3-Hydroxyhexanoyl-[acyl-carrier protein] <=> trans-Hex-2-enoyl-[acp]. (3R)-3-Hydroxyhexanoyl-[acyl-carrier protein] <=> trans-Hex-2-enoyl-[acp] + H2O (R04954, EC 4.2.1.59). Catalysed by UDP-3-O-[3-hydroxymyristoyl] N-acetylglucosamine deacetylase / 3-hydroxyacyl-[acyl-carrier-protein] dehydratase: TH63_13040.
(8) trans-Hex-2-enoyl-[acp] <=> Hexanoyl-[acp]. Hexanoyl-[acp] + NAD+ <=> trans-Hex-2-enoyl-[acp] + NADH + H+ (R04955, EC 1.3.1.9). Catalysed by enoyl-[acyl-carrier protein] reductase / trans-2-enoyl-CoA reductase (NAD+): TH63_02060; enoyl-[acyl-carrier protein] reductase II: TH63_18260.
(9) Hexanoyl-[acp] + Malonyl-[acyl-carrier protein] <=> 3-Oxooctanoyl-[acp]. Hexanoyl-[acp] + Malonyl-[acyl-carrier protein] <=> 3-Oxooctanoyl-[acp] + CO2 + Acyl-carrier protein (R04957, EC 2.3.1.179). Catalysed by 3-oxoacyl-[acyl-carrier-protein] synthase II: TH63_02545, TH63_09555.
(10) 3-Oxooctanoyl-[acp] <=> (3R)-3-Hydroxyoctanoyl-[acyl-carrier protein]. (3R)-3-Hydroxyoctanoyl-[acyl-carrier protein] + NADP+ <=> 3-Oxooctanoyl-[acp] + NADPH + H+ (R04536, EC 1.1.1.100). Catalysed by 3-oxoacyl-[acyl-carrier protein] reductase: TH63_03300, TH63_16325.
(11) (3R)-3-Hydroxyoctanoyl-[acyl-carrier protein] <=> trans-Oct-2-enoyl-[acp]. (3R)-3-Hydroxyoctanoyl-[acyl-carrier protein] <=> trans-Oct-2-enoyl-[acp] + H2O (R04537, EC 4.2.1.59). Catalysed by UDP-3-O-[3-hydroxymyristoyl] N-acetylglucosamine deacetylase / 3-hydroxyacyl-[acyl-carrier-protein] dehydratase: TH63_13040.
(12) trans-Oct-2-enoyl-[acp] <=> Octanoyl-[acp]. Octanoyl-[acp] + NAD+ <=> trans-Oct-2-enoyl-[acp] + NADH + H+ (R04958, EC 1.3.1.9). Catalysed by enoyl-[acyl-carrier protein] reductase / trans-2-enoyl-CoA reductase (NAD+): TH63_02060; enoyl-[acyl-carrier protein] reductase II: TH63_18260.
(13) Octanoyl-[acp] + Malonyl-[acyl-carrier protein] <=> 3-Oxodecanoyl-[acp]. Octanoyl-[acp] + Malonyl-[acyl-carrier protein] <=> 3-Oxodecanoyl-[acp] + CO2 + Acyl-carrier protein (R04960, EC 2.3.1.179). Catalysed by 3-oxoacyl-[acyl-carrier-protein] synthase II: TH63_02545, TH63_09555.
(14) 3-Oxodecanoyl-[acp] <=> (3R)-3-Hydroxydecanoyl-[acyl-carrier protein]. (3R)-3-Hydroxydecanoyl-[acyl-carrier protein] + NADP+ <=> 3-Oxodecanoyl-[acp] + NADPH (R04534, EC 1.1.1.100). Catalysed by 3-oxoacyl-[acyl-carrier protein] reductase: TH63_03300, TH63_16325.
(15) (3R)-3-Hydroxydecanoyl-[acyl-carrier protein] <=> trans-Dec-2-enoyl-[acp]. (3R)-3-Hydroxydecanoyl-[acyl-carrier protein] <=> trans-Dec-2-enoyl-[acp] + H2O (R04535, EC 4.2.1.59). Catalysed by UDP-3-O-[3-hydroxymyristoyl] N-acetylglucosamine deacetylase / 3-hydroxyacyl-[acyl-carrier-protein] dehydratase: TH63_13040.
(16) trans-Dec-2-enoyl-[acp] <=> Decanoyl-[acp]. Decanoyl-[acp] + NAD+ <=> trans-Dec-2-enoyl-[acp] + NADH + H+ (R04961, EC 1.3.1.9). Catalysed by enoyl-[acyl-carrier protein] reductase / trans-2-enoyl-CoA reductase (NAD+): TH63_02060; enoyl-[acyl-carrier protein] reductase II: TH63_18260.
(17) Decanoyl-[acp] + Malonyl-[acyl-carrier protein] <=> 3-Oxododecanoyl-[acp]. Decanoyl-[acp] + Malonyl-[acyl-carrier protein] <=> 3-Oxododecanoyl-[acp] + CO2 + Acyl-carrier protein (R04963, EC 2.3.1.179). Catalysed by 3-oxoacyl-[acyl-carrier-protein] synthase II: TH63_02545, TH63_09555.
(18) 3-Oxododecanoyl-[acp] <=> (3R)-3-Hydroxydodecanoyl-[acyl-carrier protein]. (3R)-3-Hydroxydodecanoyl-[acyl-carrier protein] + NADP+ <=> 3-Oxododecanoyl-[acp] + NADPH + H+ (R04964, EC 1.1.1.100). Catalysed by 3-oxoacyl-[acyl-carrier protein] reductase: TH63_03300, TH63_16325.
(19) (3R)-3-Hydroxydodecanoyl-[acyl-carrier protein] <=> trans-Dodec-2-enoyl-[acp]. (3R)-3-Hydroxydodecanoyl-[acyl-carrier protein] <=> trans-Dodec-2-enoyl-[acp] + H2O (R04965, EC 4.2.1.59). Catalysed by UDP-3-O-[3-hydroxymyristoyl] N-acetylglucosamine deacetylase / 3-hydroxyacyl-[acyl-carrier-protein] dehydratase: TH63_13040.
(20) trans-Dodec-2-enoyl-[acp] <=> Dodecanoyl-[acyl-carrier protein]. Dodecanoyl-[acyl-carrier protein] + NAD+ <=> trans-Dodec-2-enoyl-[acp] + NADH + H+ (R04724, EC 1.3.1.9). Catalysed by enoyl-[acyl-carrier protein] reductase / trans-2-enoyl-CoA reductase (NAD+): TH63_02060; enoyl-[acyl-carrier protein] reductase II: TH63_18260.
(21) Dodecanoyl-[acyl-carrier protein] + Malonyl-[acyl-carrier protein] <=> 3-Oxotetradecanoyl-[acp]. Dodecanoyl-[acyl-carrier protein] + Malonyl-[acyl-carrier protein] <=> 3-Oxotetradecanoyl-[acp] + CO2 + Acyl-carrier protein (R04726, EC 2.3.1.179). Catalysed by 3-oxoacyl-[acyl-carrier-protein] synthase II: TH63_02545, TH63_09555.
(22) 3-Oxotetradecanoyl-[acp] <=> (3R)-3-Hydroxytetradecanoyl-[acyl-carrier protein]. (3R)-3-Hydroxytetradecanoyl-[acyl-carrier protein] + NADP+ <=> 3-Oxotetradecanoyl-[acp] + NADPH + H+ (R04566, EC 1.1.1.100). Catalysed by 3-oxoacyl-[acyl-carrier protein] reductase: TH63_03300, TH63_16325.
(23) (3R)-3-Hydroxytetradecanoyl-[acyl-carrier protein] <=> trans-Tetradec-2-enoyl-[acp]. (3R)-3-Hydroxytetradecanoyl-[acyl-carrier protein] <=> trans-Tetradec-2-enoyl-[acp] + H2O (R04568, EC 4.2.1.59). Catalysed by UDP-3-O-[3-hydroxymyristoyl] N-acetylglucosamine deacetylase / 3-hydroxyacyl-[acyl-carrier-protein] dehydratase: TH63_13040.
(24) trans-Tetradec-2-enoyl-[acp] <=> Tetradecanoyl-[acp]. Tetradecanoyl-[acp] + NAD+ <=> trans-Tetradec-2-enoyl-[acp] + NADH + H+ (R04966, EC 1.3.1.9). Catalysed by enoyl-[acyl-carrier protein] reductase / trans-2-enoyl-CoA reductase (NAD+): TH63_02060; enoyl-[acyl-carrier protein] reductase II: TH63_18260.
(25) Tetradecanoyl-[acp] + Malonyl-[acyl-carrier protein] <=> 3-Oxohexadecanoyl-[acp]. Tetradecanoyl-[acp] + Malonyl-[acyl-carrier protein] <=> 3-Oxohexadecanoyl-[acp] + CO2 + Acyl-carrier protein (R04968, EC 2.3.1.179). Catalysed by 3-oxoacyl-[acyl-carrier-protein] synthase II: TH63_02545, TH63_09555.
(26) 3-Oxohexadecanoyl-[acp] <=> (3R)-3-Hydroxypalmitoyl-[acyl-carrier protein]. (3R)-3-Hydroxypalmitoyl-[acyl-carrier protein] + NADP+ <=> 3-Oxohexadecanoyl-[acp] + NADPH + H+ (R04543, EC 1.1.1.100). Catalysed by 3-oxoacyl-[acyl-carrier protein] reductase: TH63_03300, TH63_16325.
(27) (3R)-3-Hydroxypalmitoyl-[acyl-carrier protein] <=> trans-Hexadec-2-enoyl-[acp]. (3R)-3-Hydroxypalmitoyl-[acyl-carrier protein] <=> trans-Hexadec-2-enoyl-[acp] + H2O (R04544, EC 4.2.1.59). Catalysed by UDP-3-O-[3-hydroxymyristoyl] N-acetylglucosamine deacetylase / 3-hydroxyacyl-[acyl-carrier-protein] dehydratase: TH63_13040.
(28) trans-Hexadec-2-enoyl-[acp] <=> Hexadecanoyl-[acp]. Hexadecanoyl-[acp] + NAD+ <=> trans-Hexadec-2-enoyl-[acp] + NADH + H+ (R04969, EC 1.3.1.9). Catalysed by enoyl-[acyl-carrier protein] reductase / trans-2-enoyl-CoA reductase (NAD+): TH63_02060; enoyl-[acyl-carrier protein] reductase II: TH63_18260.

Reaction sequence 2:
(1) Acetyl-CoA + Oxaloacetate <=> Citrate. Citrate + CoA <=> Acetyl-CoA + H2O + Oxaloacetate (R00351, EC 2.3.3.1). Catalysed by citrate synthase: gltA (TH63_08295).
(2) Citrate <=> Isocitrate. Citrate <=> cis-Aconitate + H2O (R01325, EC 4.2.1.3). Catalysed by aconitate hydratase: TH63_10405. Then: Isocitrate <=> cis-Aconitate + H2O (R01900, EC 4.2.1.3). Catalysed by aconitate hydratase: TH63_10405. Alternatively: Citrate <=> Isocitrate (R01324, EC 4.2.1.3). Catalysed by aconitate hydratase: TH63_10405.
(3) Isocitrate <=> 2-Oxoglutarate. Isocitrate + NADP+ <=> Oxalosuccinate + NADPH + H+ (R01899, EC 1.1.1.42). Catalysed by isocitrate dehydrogenase: TH63_14735. Then: Oxalosuccinate <=> 2-Oxoglutarate + CO2 (R00268, EC 1.1.1.42). Catalysed by isocitrate dehydrogenase: TH63_14735. Alternatively: Isocitrate + NADP+ <=> 2-Oxoglutarate + CO2 + NADPH + H+ (R00267, EC 1.1.1.42). Catalysed by isocitrate dehydrogenase: TH63_14735. Alternatively: Isocitrate + NAD+ <=> 2-Oxoglutarate + CO2 + NADH + H+ (R00709, EC 1.1.1.41). Catalysed by isocitrate dehydrogenase (NAD+): TH63_17080.
(4) 2-Oxoglutarate + Enzyme N6-(lipoyl)lysine => [Dihydrolipoyllysine-residue succinyltransferase] S-succinyldihydrolipoyllysine. 2-Oxoglutarate + Thiamin diphosphate <=> 3-Carboxy-1-hydroxypropyl-ThPP + CO2 (R00621, EC 1.2.4.2). Catalysed by 2-oxoglutarate dehydrogenase E1 component: TH63_19215. Then: 3-Carboxy-1-hydroxypropyl-ThPP + Enzyme N6-(lipoyl)lysine <=> [Dihydrolipoyllysine-residue succinyltransferase] S-succinyldihydrolipoyllysine + Thiamin diphosphate (R03316, EC 1.2.4.2). Catalysed by 2-oxoglutarate dehydrogenase E1 component: TH63_19215. Alternatively: 2-Oxoglutarate + Enzyme N6-(lipoyl)lysine <=> [Dihydrolipoyllysine-residue succinyltransferase] S-succinyldihydrolipoyllysine + CO2 (R01700, EC 1.2.4.2). Catalysed by 2-oxoglutarate dehydrogenase E1 component: TH63_19215.
(5) [Dihydrolipoyllysine-residue succinyltransferase] S-succinyldihydrolipoyllysine => Succinyl-CoA + Enzyme N6-(dihydrolipoyl)lysine. Succinyl-CoA + Enzyme N6-(dihydrolipoyl)lysine <=> CoA + [Dihydrolipoyllysine-residue succinyltransferase] S-succinyldihydrolipoyllysine (R02570, EC 2.3.1.61). Catalysed by 2-oxoglutarate dehydrogenase E2 component (dihydrolipoamide succinyltransferase): TH63_13075, TH63_19220.
(6) Enzyme N6-(dihydrolipoyl)lysine <=> Enzyme N6-(lipoyl)lysine. Enzyme N6-(dihydrolipoyl)lysine + NAD+ <=> Enzyme N6-(lipoyl)lysine + NADH + H+ (R07618, EC 1.8.1.4). Catalysed by dihydrolipoyl dehydrogenase: TH63_03370, TH63_19225.
Alternative to steps 4-5: 2-Oxoglutarate <=> Succinyl-CoA. 2 Reduced ferredoxin + Succinyl-CoA + CO2 + 2 H+ <=> 2 Oxidized ferredoxin + 2-Oxoglutarate + CoA (R01197, EC 1.2.7.11, 1.2.7.3). Catalysed by 2-oxoglutarate/2-oxoacid ferredoxin oxidoreductase subunit alpha: TH63_05155; 2-oxoglutarate/2-oxoacid ferredoxin oxidoreductase subunit beta: TH63_05150.
(7) Succinyl-CoA <=> Succinate. ATP + Succinate + CoA <=> ADP + Orthophosphate + Succinyl-CoA (R00405, EC 6.2.1.5). Catalysed by succinyl-CoA synthetase alpha subunit: TH63_14470; succinyl-CoA synthetase beta subunit: sucC (TH63_10300).
(8) Succinate <=> Fumarate. Quinone + Succinate <=> Hydroquinone + Fumarate (R02164, EC 1.3.5.1). Catalysed by succinate dehydrogenase flavoprotein subunit: sdhA (TH63_10465); succinate dehydrogenase iron-sulfur subunit: TH63_10470; succinate dehydrogenase cytochrome b subunit: TH63_10460.
(9) Fumarate <=> (S)-Malate. (S)-Malate <=> Fumarate + H2O (R01082, EC 4.2.1.2). Catalysed by fumarate hydratase, class II: fumC (TH63_17845).
(10) (S)-Malate <=> Oxaloacetate. (S)-Malate + NAD+ <=> Oxaloacetate + NADH + H+ (R00342, EC 1.1.1.37). Catalysed by malate dehydrogenase: TH63_12265. Alternatively: (S)-Malate + Quinone <=> Oxaloacetate + Hydroquinone (R00361, EC 1.1.5.4). Catalysed by malate dehydrogenase (quinone): TH63_08370.

Reaction sequence 3:
(1) L-Glutamate <=> L-Glutamyl-tRNA(Glu). tRNA(Glu) + L-Glutamate + ATP <=> L-Glutamyl-tRNA(Glu) + Diphosphate + AMP (R05578, EC 6.1.1.17). Catalysed by glutamyl-tRNA synthetase: TH63_17480.
(2) L-Glutamyl-tRNA(Glu) <=> (S)-4-Amino-5-oxopentanoate. L-Glutamyl-tRNA(Glu) + NADPH + H+ <=> (S)-4-Amino-5-oxopentanoate + tRNA(Glu) + NADP+ (R04109, EC 1.2.1.70). Catalysed by glutamyl-tRNA reductase: TH63_04775, TH63_16960.
(3) (S)-4-Amino-5-oxopentanoate <=> 5-Aminolevulinate. 5-Aminolevulinate <=> (S)-4-Amino-5-oxopentanoate (R02272, EC 5.4.3.8). Catalysed by glutamate-1-semialdehyde 2,1-aminomutase: TH63_05700.
(4) 5-Aminolevulinate <=> Porphobilinogen. 2 5-Aminolevulinate <=> Porphobilinogen + 2 H2O (R00036, EC 4.2.1.24). Catalysed by porphobilinogen synthase: TH63_15855.
(5) Porphobilinogen <=> Hydroxymethylbilane. 4 Porphobilinogen + H2O <=> Hydroxymethylbilane + 4 Ammonia (R00084, EC 2.5.1.61). Catalysed by hydroxymethylbilane synthase: TH63_02295.
(6) Hydroxymethylbilane <=> Uroporphyrinogen III. Hydroxymethylbilane <=> Uroporphyrinogen III + H2O (R03165, EC 4.2.1.75). Catalysed by uroporphyrinogen-III synthase: TH63_18820.
(7) Uroporphyrinogen III <=> Coproporphyrinogen III. Uroporphyrinogen III <=> Coproporphyrinogen III + 4 CO2 (R03197, EC 4.1.1.37). Catalysed by uroporphyrinogen decarboxylase: hemE (TH63_03185).
(8) Coproporphyrinogen III <=> Protoporphyrinogen IX. Coproporphyrinogen III + Oxygen <=> Protoporphyrinogen IX + 2 CO2 + 2 H2O (R03220, EC 1.3.3.3). Catalysed by coproporphyrinogen III oxidase: TH63_07385. Alternatively: Coproporphyrinogen III + 2 S-Adenosyl-L-methionine <=> Protoporphyrinogen IX + 2 CO2 + 2 L-Methionine + 2 5'-Deoxyadenosine (R06895, EC 1.3.98.3). Catalysed by oxygen-independent coproporphyrinogen III oxidase: TH63_15885.
(9) Protoporphyrinogen IX <=> Protoporphyrin. Protoporphyrinogen IX + 3 Oxygen <=> Protoporphyrin + 3 Hydrogen peroxide (R03222, EC 1.3.3.4). Catalysed by protoporphyrinogen/coproporphyrinogen III oxidase: TH63_11170. Alternatively: Protoporphyrinogen IX + 3 Acceptor <=> Protoporphyrin + 3 Reduced acceptor (R12605, EC 1.3.99.-). Catalysed by protoporphyrinogen IX oxidase: TH63_15880.
(10) Protoporphyrin <=> Heme. Protoporphyrin + Fe2+ <=> Heme + 2 H+ (R00310, EC 4.98.1.1). Catalysed by protoporphyrin/coproporphyrin ferrochelatase: TH63_19255.

Reaction sequence 4:
(1) 5-Phospho-alpha-D-ribose 1-diphosphate + L-Glutamine <=> 5-Phosphoribosylamine. 5-Phosphoribosylamine + Diphosphate + L-Glutamate <=> L-Glutamine + 5-Phospho-alpha-D-ribose 1-diphosphate + H2O (R01072, EC 2.4.2.14). Catalysed by amidophosphoribosyltransferase: TH63_03420.
(2) 5-Phosphoribosylamine <=> 5'-Phosphoribosylglycinamide. ATP + 5-Phosphoribosylamine + Glycine <=> ADP + Orthophosphate + 5'-Phosphoribosylglycinamide (R04144, EC 6.3.4.13). Catalysed by phosphoribosylamine---glycine ligase: TH63_02510.
(3) 5'-Phosphoribosylglycinamide <=> 5'-Phosphoribosyl-N-formylglycinamide. 10-Formyltetrahydrofolate + 5'-Phosphoribosylglycinamide <=> Tetrahydrofolate + 5'-Phosphoribosyl-N-formylglycinamide (R04325, EC 2.1.2.2). Catalysed by phosphoribosylglycinamide formyltransferase 1: TH63_14170.
(4) 5'-Phosphoribosyl-N-formylglycinamide <=> 2-(Formamido)-N1-(5'-phosphoribosyl)acetamidine. ATP + 5'-Phosphoribosyl-N-formylglycinamide + L-Glutamine + H2O <=> ADP + Orthophosphate + 2-(Formamido)-N1-(5'-phosphoribosyl)acetamidine + L-Glutamate (R04463, EC 6.3.5.3). Catalysed by phosphoribosylformylglycinamidine synthase: TH63_09120.
(5) 2-(Formamido)-N1-(5'-phosphoribosyl)acetamidine <=> Aminoimidazole ribotide. ATP + 2-(Formamido)-N1-(5'-phosphoribosyl)acetamidine <=> ADP + Orthophosphate + Aminoimidazole ribotide (R04208, EC 6.3.3.1). Catalysed by phosphoribosylformylglycinamidine cyclo-ligase: TH63_17280.
(6) Aminoimidazole ribotide <=> 5-Carboxyamino-1-(5-phospho-D-ribosyl)imidazole. ATP + Aminoimidazole ribotide + HCO3- <=> ADP + Orthophosphate + 5-Carboxyamino-1-(5-phospho-D-ribosyl)imidazole (R07404, EC 6.3.4.18). Catalysed by 5-(carboxyamino)imidazole ribonucleotide synthase: TH63_03200.
(7) 5-Carboxyamino-1-(5-phospho-D-ribosyl)imidazole <=> 1-(5-Phospho-D-ribosyl)-5-amino-4-imidazolecarboxylate (R07405, EC 5.4.99.18). Catalysed by 5-(carboxyamino)imidazole ribonucleotide mutase: TH63_03205.
(8) 1-(5-Phospho-D-ribosyl)-5-amino-4-imidazolecarboxylate <=> 1-(5'-Phosphoribosyl)-5-amino-4-(N-succinocarboxamide)-imidazole. ATP + 1-(5-Phospho-D-ribosyl)-5-amino-4-imidazolecarboxylate + L-Aspartate <=> ADP + Orthophosphate + 1-(5'-Phosphoribosyl)-5-amino-4-(N-succinocarboxamide)-imidazole (R04591, EC 6.3.2.6). Catalysed by phosphoribosylaminoimidazole-succinocarboxamide synthase: TH63_09595.
(9) 1-(5'-Phosphoribosyl)-5-amino-4-(N-succinocarboxamide)-imidazole <=> 1-(5'-Phosphoribosyl)-5-amino-4-imidazolecarboxamide. 1-(5'-Phosphoribosyl)-5-amino-4-(N-succinocarboxamide)-imidazole <=> Fumarate + 1-(5'-Phosphoribosyl)-5-amino-4-imidazolecarboxamide (R04559, EC 4.3.2.2). Catalysed by adenylosuccinate lyase: TH63_11190.
(10) 1-(5'-Phosphoribosyl)-5-amino-4-imidazolecarboxamide <=> 1-(5'-Phosphoribosyl)-5-formamido-4-imidazolecarboxamide. 10-Formyltetrahydrofolate + 1-(5'-Phosphoribosyl)-5-amino-4-imidazolecarboxamide <=> Tetrahydrofolate + 1-(5'-Phosphoribosyl)-5-formamido-4-imidazolecarboxamide (R04560, EC 2.1.2.3). Catalysed by phosphoribosylaminoimidazolecarboxamide formyltransferase / IMP cyclohydrolase: TH63_14165.
(11) 1-(5'-Phosphoribosyl)-5-formamido-4-imidazolecarboxamide <=> IMP. IMP + H2O <=> 1-(5'-Phosphoribosyl)-5-formamido-4-imidazolecarboxamide (R01127, EC 3.5.4.10). Catalysed by phosphoribosylaminoimidazolecarboxamide formyltransferase / IMP cyclohydrolase: TH63_14165.

Reaction sequence 5:
(1) 5-Phospho-alpha-D-ribose 1-diphosphate <=> 1-(5-Phospho-D-ribosyl)-ATP. 1-(5-Phospho-D-ribosyl)-ATP + Diphosphate <=> ATP + 5-Phospho-alpha-D-ribose 1-diphosphate (R01071, EC 2.4.2.17). Catalysed by ATP phosphoribosyltransferase: TH63_07825.
(2) 1-(5-Phospho-D-ribosyl)-ATP <=> Phosphoribosyl-AMP. 1-(5-Phospho-D-ribosyl)-ATP + H2O <=> Phosphoribosyl-AMP + Diphosphate (R04035, EC 3.6.1.31). Catalysed by phosphoribosyl-AMP cyclohydrolase / phosphoribosyl-ATP pyrophosphohydrolase: TH63_07790.
(3) Phosphoribosyl-AMP <=> 5-(5-Phospho-D-ribosylaminoformimino)-1-(5-phosphoribosyl)-imidazole-4-carboxamide. Phosphoribosyl-AMP + H2O <=> 5-(5-Phospho-D-ribosylaminoformimino)-1-(5-phosphoribosyl)-imidazole-4-carboxamide (R04037, EC 3.5.4.19). Catalysed by phosphoribosyl-AMP cyclohydrolase / phosphoribosyl-ATP pyrophosphohydrolase: TH63_07790.
(4) 5-(5-Phospho-D-ribosylaminoformimino)-1-(5-phosphoribosyl)-imidazole-4-carboxamide <=> N-(5'-Phospho-D-1'-ribulosylformimino)-5-amino-1-(5''-phospho-D-ribosyl)-4-imidazolecarboxamide (R04640, EC 5.3.1.16). Catalysed by phosphoribosylformimino-5-aminoimidazole carboxamide ribotide isomerase: TH63_07800.
(5) N-(5'-Phospho-D-1'-ribulosylformimino)-5-amino-1-(5''-phospho-D-ribosyl)-4-imidazolecarboxamide <=> D-erythro-1-(Imidazol-4-yl)glycerol 3-phosphate. N-(5'-Phospho-D-1'-ribulosylformimino)-5-amino-1-(5''-phospho-D-ribosyl)-4-imidazolecarboxamide + L-Glutamine <=> D-erythro-1-(Imidazol-4-yl)glycerol 3-phosphate + 1-(5'-Phosphoribosyl)-5-amino-4-imidazolecarboxamide + L-Glutamate (R04558, EC 4.3.2.10). Catalysed by imidazole glycerol-phosphate synthase subunit HisF: TH63_02785, TH63_07795; imidazole glycerol-phosphate synthase subunit HisH: TH63_02780, hisH (TH63_07805).
(6) D-erythro-1-(Imidazol-4-yl)glycerol 3-phosphate <=> 3-(Imidazol-4-yl)-2-oxopropyl phosphate. D-erythro-1-(Imidazol-4-yl)glycerol 3-phosphate <=> 3-(Imidazol-4-yl)-2-oxopropyl phosphate + H2O (R03457, EC 4.2.1.19). Catalysed by imidazoleglycerol-phosphate dehydratase / histidinol-phosphatase: TH63_07810.
(7) 3-(Imidazol-4-yl)-2-oxopropyl phosphate <=> L-Histidinol phosphate. L-Histidinol phosphate + 2-Oxoglutarate <=> 3-(Imidazol-4-yl)-2-oxopropyl phosphate + L-Glutamate (R03243, EC 2.6.1.9). Catalysed by histidinol-phosphate aminotransferase: TH63_07815.
(8) L-Histidinol phosphate <=> L-Histidinol. L-Histidinol phosphate + H2O <=> L-Histidinol + Orthophosphate (R03013, EC 3.1.3.15). Catalysed by imidazoleglycerol-phosphate dehydratase / histidinol-phosphatase: TH63_07810.
(9) L-Histidinol <=> L-Histidinal. L-Histidinol + NAD+ <=> L-Histidinal + NADH + H+ (R03012, EC 1.1.1.23). Catalysed by histidinol dehydrogenase: TH63_07820.
(10) L-Histidinal <=> L-Histidine. L-Histidinal + H2O + NAD+ <=> L-Histidine + NADH + H+ (R01163, EC 1.1.1.23). Catalysed by histidinol dehydrogenase: TH63_07820.

Reaction sequence 6:
(1) alpha-D-Glucose <=> alpha-D-Glucose 6-phosphate. ATP + alpha-D-Glucose <=> ADP + alpha-D-Glucose 6-phosphate (R01786, EC 2.7.1.2). Catalysed by glucokinase: TH63_08825.
(2) alpha-D-Glucose 6-phosphate <=> D-Fructose 6-phosphate (R13199, EC 5.3.1.9). Catalysed by glucose-6-phosphate isomerase: pgi (TH63_01735).
(3) D-Fructose 6-phosphate <=> D-Fructose 1,6-bisphosphate. ATP + D-Fructose 6-phosphate <=> ADP + D-Fructose 1,6-bisphosphate (R00756, EC 2.7.1.11). Catalysed by 6-phosphofructokinase 1: TH63_09850; 6-phosphofructokinase 2: TH63_18700.
(4) D-Fructose 1,6-bisphosphate <=> Glycerone phosphate + D-Glyceraldehyde 3-phosphate (R01068, EC 4.1.2.13). Catalysed by fructose-bisphosphate aldolase, class II: TH63_18290; fructose-bisphosphate aldolase, class I: TH63_15450.
(5) Glycerone phosphate <=> D-Glyceraldehyde 3-phosphate. D-Glyceraldehyde 3-phosphate <=> Glycerone phosphate (R01015, EC 5.3.1.1). Catalysed by triosephosphate isomerase (TIM): TH63_19560.
(6) D-Glyceraldehyde 3-phosphate <=> 3-Phospho-D-glyceroyl phosphate. D-Glyceraldehyde 3-phosphate + Orthophosphate + NAD+ <=> 3-Phospho-D-glyceroyl phosphate + NADH + H+ (R01061, EC 1.2.1.12). Catalysed by glyceraldehyde 3-phosphate dehydrogenase (phosphorylating): TH63_09105.
(7) 3-Phospho-D-glyceroyl phosphate <=> 3-Phospho-D-glycerate. ATP + 3-Phospho-D-glycerate <=> ADP + 3-Phospho-D-glyceroyl phosphate (R01512, EC 2.7.2.3). Catalysed by phosphoglycerate kinase: pgk (TH63_10270).
(8) 3-Phospho-D-glycerate <=> 2-Phospho-D-glycerate. 2-Phospho-D-glycerate <=> 3-Phospho-D-glycerate (R01518, EC 5.4.2.11, 5.4.2.12). Catalysed by 2,3-bisphosphoglycerate-independent phosphoglycerate mutase: TH63_18120; 2,3-bisphosphoglycerate-dependent phosphoglycerate mutase: TH63_05610.
(9) 2-Phospho-D-glycerate <=> Phosphoenolpyruvate. 2-Phospho-D-glycerate <=> Phosphoenolpyruvate + H2O (R00658, EC 4.2.1.11). Catalysed by enolase 1/2/3: eno (TH63_01245).
(10) Phosphoenolpyruvate <=> Pyruvate. ATP + Pyruvate <=> ADP + Phosphoenolpyruvate (R00200, EC 2.7.1.40). Catalysed by pyruvate kinase: TH63_02530, TH63_06480.

Reaction sequence 7:
(1) L-Aspartate <=> 4-Phospho-L-aspartate. ATP + L-Aspartate <=> ADP + 4-Phospho-L-aspartate (R00480, EC 2.7.2.4). Catalysed by aspartate kinase: TH63_09570, TH63_12610.
(2) 4-Phospho-L-aspartate <=> L-Aspartate 4-semialdehyde. L-Aspartate 4-semialdehyde + Orthophosphate + NADP+ <=> 4-Phospho-L-aspartate + NADPH + H+ (R02291, EC 1.2.1.11). Catalysed by aspartate-semialdehyde dehydrogenase: TH63_00645.
(3) L-Aspartate 4-semialdehyde <=> (2S,4S)-4-Hydroxy-2,3,4,5-tetrahydrodipicolinate. L-Aspartate 4-semialdehyde + Pyruvate <=> (2S,4S)-4-Hydroxy-2,3,4,5-tetrahydrodipicolinate + H2O (R10147, EC 4.3.3.7). Catalysed by 4-hydroxy-tetrahydrodipicolinate synthase: TH63_06635.
(4) (2S,4S)-4-Hydroxy-2,3,4,5-tetrahydrodipicolinate <=> 2,3,4,5-Tetrahydrodipicolinate. 2,3,4,5-Tetrahydrodipicolinate + NAD+ + H2O <=> (2S,4S)-4-Hydroxy-2,3,4,5-tetrahydrodipicolinate + NADH + H+ (R04198, EC 1.17.1.8). Catalysed by 4-hydroxy-tetrahydrodipicolinate reductase: TH63_06110. Alternatively: 2,3,4,5-Tetrahydrodipicolinate + NADP+ + H2O <=> (2S,4S)-4-Hydroxy-2,3,4,5-tetrahydrodipicolinate + NADPH + H+ (R04199, EC 1.17.1.8). Catalysed by 4-hydroxy-tetrahydrodipicolinate reductase: TH63_06110.
(5) 2,3,4,5-Tetrahydrodipicolinate <=> LL-2,6-Diaminoheptanedioate. LL-2,6-Diaminoheptanedioate + 2-Oxoglutarate <=> 2,3,4,5-Tetrahydrodipicolinate + L-Glutamate + H2O (R07613, EC 2.6.1.83). Catalysed by LL-diaminopimelate aminotransferase: TH63_06460.
(6) LL-2,6-Diaminoheptanedioate <=> meso-2,6-Diaminoheptanedioate (R02735, EC 5.1.1.7). Catalysed by diaminopimelate epimerase: TH63_01300.
(7) meso-2,6-Diaminoheptanedioate <=> L-Lysine. meso-2,6-Diaminoheptanedioate <=> L-Lysine + CO2 (R00451, EC 4.1.1.20). Catalysed by diaminopimelate decarboxylase: TH63_09575.

Reaction sequence 8:
(1) ADP <=> dADP. dADP + Thioredoxin disulfide + H2O <=> Thioredoxin + ADP (R02017, EC 1.17.4.1). Catalysed by ribonucleoside-diphosphate reductase alpha chain: TH63_11715, TH63_18610; ribonucleoside-diphosphate reductase beta chain: TH63_18605.
(2) dADP <=> dATP. ATP + dADP <=> ADP + dATP (R01137, EC 2.7.4.6). Catalysed by nucleoside-diphosphate kinase: TH63_00580.
(3) New starting compound: GDP <=> dGDP. dGDP + Thioredoxin disulfide + H2O <=> GDP + Thioredoxin (R02019, EC 1.17.4.1). Catalysed by ribonucleoside-diphosphate reductase alpha chain: TH63_11715, TH63_18610; ribonucleoside-diphosphate reductase beta chain: TH63_18605.
(4) dGDP <=> dGTP. ATP + dGDP <=> ADP + dGTP (R01857, EC 2.7.4.6). Catalysed by nucleoside-diphosphate kinase: TH63_00580.
(5) New starting compound: CDP <=> dCDP. dCDP + Thioredoxin disulfide + H2O <=> Thioredoxin + CDP (R02024, EC 1.17.4.1). Catalysed by ribonucleoside-diphosphate reductase alpha chain: TH63_11715, TH63_18610; ribonucleoside-diphosphate reductase beta chain: TH63_18605.
(6) dCDP <=> dCTP. ATP + dCDP <=> ADP + dCTP (R02326, EC 2.7.4.6). Catalysed by nucleoside-diphosphate kinase: TH63_00580.
(7) New starting compound: UDP <=> dUDP. dUDP + Thioredoxin disulfide + H2O <=> Thioredoxin + UDP (R02018, EC 1.17.4.1). Catalysed by ribonucleoside-diphosphate reductase alpha chain: TH63_11715, TH63_18610; ribonucleoside-diphosphate reductase beta chain: TH63_18605.
(8) dUDP <=> dUTP. ATP + dUDP <=> ADP + dUTP (R02331, EC 2.7.4.6). Catalysed by nucleoside-diphosphate kinase: TH63_00580.

Reaction sequence 9:
(1) Oxaloacetate <=> Phosphoenolpyruvate. ATP + Oxaloacetate <=> ADP + Phosphoenolpyruvate + CO2 (R00341, EC 4.1.1.49). Catalysed by phosphoenolpyruvate carboxykinase (ATP): TH63_06745.
(2) Phosphoenolpyruvate <=> 2-Phospho-D-glycerate. Reaction R00658 (eno), as in step 9 of reaction sequence 6.
(3) 2-Phospho-D-glycerate <=> 3-Phospho-D-glycerate. Reaction R01518 (TH63_18120, TH63_05610), as in step 8 of reaction sequence 6.
(4) 3-Phospho-D-glycerate <=> 3-Phospho-D-glyceroyl phosphate. Reaction R01512 (pgk), as in step 7 of reaction sequence 6.
(5) 3-Phospho-D-glyceroyl phosphate <=> D-Glyceraldehyde 3-phosphate. Reaction R01061 (TH63_09105), as in step 6 of reaction sequence 6.
(6) D-Glyceraldehyde 3-phosphate <=> Glycerone phosphate. Reaction R01015 (TH63_19560), as in step 5 of reaction sequence 6.
(7) Glycerone phosphate + D-Glyceraldehyde 3-phosphate <=> D-Fructose 1,6-bisphosphate. Reaction R01068 (TH63_18290, TH63_15450), as in step 4 of reaction sequence 6.
(8) D-Fructose 1,6-bisphosphate <=> D-Fructose 6-phosphate. D-Fructose 1,6-bisphosphate + H2O <=> D-Fructose 6-phosphate + Orthophosphate (R00762, EC 3.1.3.11). Catalysed by fructose-1,6-bisphosphatase I: TH63_04645, TH63_12605.

Reaction sequence 10:
(1) Chorismate <=> Anthranilate. Chorismate + Ammonia <=> Anthranilate + Pyruvate + H2O (R00985, EC 4.1.3.27). Catalysed by anthranilate synthase component I: TH63_06505; anthranilate synthase component II: TH63_16450. Alternatively: Chorismate + L-Glutamine <=> Anthranilate + Pyruvate + L-Glutamate (R00986, EC 4.1.3.27). Catalysed by anthranilate synthase component I: TH63_06505; anthranilate synthase component II: TH63_16450.
(2) Anthranilate <=> N-(5-Phospho-D-ribosyl)anthranilate. N-(5-Phospho-D-ribosyl)anthranilate + Diphosphate <=> Anthranilate + 5-Phospho-alpha-D-ribose 1-diphosphate (R01073, EC 2.4.2.18). Catalysed by anthranilate phosphoribosyltransferase: TH63_06515.
(3) N-(5-Phospho-D-ribosyl)anthranilate <=> 1-(2-Carboxyphenylamino)-1-deoxy-D-ribulose 5-phosphate (R03509, EC 5.3.1.24). Catalysed by phosphoribosylanthranilate isomerase: TH63_06525, TH63_07855.
(4) 1-(2-Carboxyphenylamino)-1-deoxy-D-ribulose 5-phosphate <=> Indoleglycerol phosphate. 1-(2-Carboxyphenylamino)-1-deoxy-D-ribulose 5-phosphate <=> Indoleglycerol phosphate + CO2 + H2O (R03508, EC 4.1.1.48). Catalysed by indole-3-glycerol phosphate synthase: TH63_06520.
(5) Indoleglycerol phosphate <=> L-Tryptophan. L-Serine + Indoleglycerol phosphate <=> L-Tryptophan + D-Glyceraldehyde 3-phosphate + H2O (R02722, EC 4.2.1.20). Catalysed by tryptophan synthase alpha chain: TH63_06535; tryptophan synthase beta chain: TH63_06530.

Reaction sequence 11:
(1) L-Aspartate <=> 4-Phospho-L-aspartate. Reaction R00480 (TH63_09570, TH63_12610), as in step 1 of reaction sequence 7.

The pathway described above: Metabolic pathways - Rufibacter radiotolerans
KEGG pathway ruf01100
Class: Pathway map
